# Microbial metabolism in diverse environments - Burkholderia latens (part 1 of 3)
KEGG pathway blat01120
Organism: Burkholderia latens (Prokaryotes > Bacteria > Betaproteobacteria > Burkholderia)
Derived from the reference map by orthology, which does not show that the pathway is active here.
Class: Pathway map

Pentose phosphate pathway (Pentose phosphate cycle) (module M00004, complete in this genome):
1) beta-D-Glucose 6-phosphate <=> D-Glucono-1,5-lactone 6-phosphate. beta-D-Glucose 6-phosphate + NADP+ <=> D-Glucono-1,5-lactone 6-phosphate + NADPH + H+ (R02736, EC 1.1.1.363, 1.1.1.49). Catalysed by glucose-6-phosphate 1-dehydrogenase: WK25_04510, WK25_28630. Alternatively: beta-D-Glucose 6-phosphate + NAD+ <=> D-Glucono-1,5-lactone 6-phosphate + NADH + H+ (R10907, EC 1.1.1.363). Catalysed by glucose-6-phosphate 1-dehydrogenase: WK25_04510, WK25_28630.
2) D-Glucono-1,5-lactone 6-phosphate <=> 6-Phospho-D-gluconate. D-Glucono-1,5-lactone 6-phosphate + H2O <=> 6-Phospho-D-gluconate (R02035, EC 3.1.1.31). Catalysed by 6-phosphogluconolactonase: WK25_04505; 6-phosphogluconolactonase: WK25_10605, WK25_11350.
3) 6-Phospho-D-gluconate <=> D-Ribulose 5-phosphate. 6-Phospho-D-gluconate + NADP+ <=> D-Ribulose 5-phosphate + CO2 + NADPH + H+ (R01528, EC 1.1.1.44). Catalysed by 6-phosphogluconate dehydrogenase: WK25_22140. Alternatively: 6-Phospho-D-gluconate + NAD+ <=> D-Ribulose 5-phosphate + CO2 + NADH + H+ (R10221, EC 1.1.1.343). Catalysed by 6-phosphogluconate dehydrogenase: WK25_22140.
4) D-Ribulose 5-phosphate <=> D-Xylulose 5-phosphate (R01529, EC 5.1.3.1). Catalysed by ribulose-phosphate 3-epimerase: WK25_00110.
5) From the product of step 3: D-Ribulose 5-phosphate <=> D-Ribose 5-phosphate. D-Ribose 5-phosphate <=> D-Ribulose 5-phosphate (R01056, EC 5.3.1.6). Catalysed by ribose 5-phosphate isomerase A: WK25_07665.
6) D-Ribose 5-phosphate + D-Xylulose 5-phosphate <=> Sedoheptulose 7-phosphate + D-Glyceraldehyde 3-phosphate. Sedoheptulose 7-phosphate + D-Glyceraldehyde 3-phosphate <=> D-Ribose 5-phosphate + D-Xylulose 5-phosphate (R01641, EC 2.2.1.1). Catalysed by transketolase: WK25_03080, WK25_27220, WK25_27225.
7) Sedoheptulose 7-phosphate + D-Glyceraldehyde 3-phosphate <=> D-Erythrose 4-phosphate + D-Fructose 6-phosphate (R08575, EC 2.2.1.2). Catalysed by transaldolase: WK25_11420.
8) D-Erythrose 4-phosphate + D-Xylulose 5-phosphate <=> D-Fructose 6-phosphate + D-Glyceraldehyde 3-phosphate. D-Fructose 6-phosphate + D-Glyceraldehyde 3-phosphate <=> D-Erythrose 4-phosphate + D-Xylulose 5-phosphate (R01067, EC 2.2.1.1). Catalysed by transketolase: WK25_03080, WK25_27220, WK25_27225.
9) D-Fructose 6-phosphate <=> alpha-D-Glucose 6-phosphate. alpha-D-Glucose 6-phosphate <=> D-Fructose 6-phosphate (R13199, EC 5.3.1.9). Catalysed by glucose-6-phosphate isomerase: WK25_09315.
10) alpha-D-Glucose 6-phosphate <=> beta-D-Glucose 6-phosphate (R02739, EC 5.3.1.9). Catalysed by glucose-6-phosphate isomerase: WK25_09315.

Benzoate degradation, benzoate => catechol / methylbenzoate => methylcatechol (module M00551, complete in this genome):
1) Benzoate <=> (1R,6S)-1,6-Dihydroxycyclohexa-2,4-diene-1-carboxylate. Benzoate + NADH + H+ + Oxygen <=> (1R,6S)-1,6-Dihydroxycyclohexa-2,4-diene-1-carboxylate + NAD+ (R05621, EC 1.14.12.10). Catalysed by benzoate/toluate 1,2-dioxygenase subunit alpha: WK25_16355; benzoate/toluate 1,2-dioxygenase subunit beta: WK25_16350; benzoate/toluate 1,2-dioxygenase reductase component: WK25_16345.
2) (1R,6S)-1,6-Dihydroxycyclohexa-2,4-diene-1-carboxylate <=> Catechol. (1R,6S)-1,6-Dihydroxycyclohexa-2,4-diene-1-carboxylate + NAD+ <=> Catechol + NADH + CO2 + H+ (R00813, EC 1.3.1.25). Catalysed by dihydroxycyclohexadiene carboxylate dehydrogenase: benD (WK25_16340).
3) New starting compound: Toluate <=> cis-1,2-Dihydroxy-4-methylcyclohexa-3,5-diene-1-carboxylate. Toluate + Oxygen + NADH + H+ <=> cis-1,2-Dihydroxy-4-methylcyclohexa-3,5-diene-1-carboxylate + NAD+ (R05290, EC 1.14.12.-). Catalysed by benzoate/toluate 1,2-dioxygenase subunit alpha: WK25_16355; benzoate/toluate 1,2-dioxygenase subunit beta: WK25_16350; benzoate/toluate 1,2-dioxygenase reductase component: WK25_16345.
4) cis-1,2-Dihydroxy-4-methylcyclohexa-3,5-diene-1-carboxylate <=> 4-Methylcatechol. cis-1,2-Dihydroxy-4-methylcyclohexa-3,5-diene-1-carboxylate + NAD+ <=> 4-Methylcatechol + CO2 + NADH + H+ (R05292, EC 1.3.1.67). Catalysed by dihydroxycyclohexadiene carboxylate dehydrogenase: benD.
5) New starting compound: o-Toluate <=> 1,2-Dihydroxy-6-methylcyclohexa-3,5-dienecarboxylate. o-Toluate + Oxygen + NADH + H+ <=> 1,2-Dihydroxy-6-methylcyclohexa-3,5-dienecarboxylate + NAD+ (R05428, EC 1.14.12.-). Catalysed by benzoate/toluate 1,2-dioxygenase subunit alpha: WK25_16355; benzoate/toluate 1,2-dioxygenase subunit beta: WK25_16350; benzoate/toluate 1,2-dioxygenase reductase component: WK25_16345.
6) 1,2-Dihydroxy-6-methylcyclohexa-3,5-dienecarboxylate <=> 2,3-Dihydroxytoluene. 1,2-Dihydroxy-6-methylcyclohexa-3,5-dienecarboxylate + NAD+ <=> 2,3-Dihydroxytoluene + NADH + CO2 + H+ (R05314, EC 1.3.1.68). Catalysed by dihydroxycyclohexadiene carboxylate dehydrogenase: benD.
7) New starting compound: m-Methylbenzoate <=> 1,6-Dihydroxy-5-methylcyclohexa-2,4-dienecarboxylate. m-Methylbenzoate + NADH + Oxygen + H+ <=> 1,6-Dihydroxy-5-methylcyclohexa-2,4-dienecarboxylate + NAD+ (R05665, EC 1.14.12.-). Catalysed by benzoate/toluate 1,2-dioxygenase subunit alpha: WK25_16355; benzoate/toluate 1,2-dioxygenase subunit beta: WK25_16350; benzoate/toluate 1,2-dioxygenase reductase component: WK25_16345.
8) 1,6-Dihydroxy-5-methylcyclohexa-2,4-dienecarboxylate <=> 2,3-Dihydroxytoluene. 1,6-Dihydroxy-5-methylcyclohexa-2,4-dienecarboxylate + NAD+ <=> 2,3-Dihydroxytoluene + CO2 + NADH + H+ (R05309, EC 1.3.1.-). Catalysed by dihydroxycyclohexadiene carboxylate dehydrogenase: benD.

Methylcitrate cycle (module M00982, complete in this genome):
1) Oxaloacetate + Propanoyl-CoA <=> 2-Methylcitrate. 2-Methylcitrate + CoA <=> Propanoyl-CoA + Oxaloacetate + H2O (R00931, EC 2.3.3.5). Catalysed by 2-methylcitrate synthase: WK25_29020.
2) 2-Methylcitrate <=> 2-Methyl-trans-aconitate. 2-Methylcitrate <=> 2-Methyl-trans-aconitate + H2O (R11263, EC 4.2.1.117). Catalysed by 2-methylcitrate dehydratase (2-methyl-trans-aconitate forming): WK25_29015.
3) 2-Methyl-trans-aconitate <=> (Z)-But-2-ene-1,2,3-tricarboxylate (R11264, EC 5.3.3.-). Catalysed by 2-methylaconitate isomerase: WK25_29010.
* Alternative to steps 2-3: 2-Methylcitrate <=> (Z)-But-2-ene-1,2,3-tricarboxylate. 2-Methylcitrate <=> (Z)-But-2-ene-1,2,3-tricarboxylate + H2O (R04424, EC 4.2.1.79). Catalysed by 2-methylcitrate dehydratase: prpD (WK25_22240).
4) (Z)-But-2-ene-1,2,3-tricarboxylate <=> (2S,3R)-3-Hydroxybutane-1,2,3-tricarboxylate. (2S,3R)-3-Hydroxybutane-1,2,3-tricarboxylate <=> (Z)-But-2-ene-1,2,3-tricarboxylate + H2O (R04425, EC 4.2.1.99). Catalysed by aconitate hydratase 2 / 2-methylisocitrate dehydratase: WK25_16940; aconitate hydratase A / 2-methylisocitrate dehydratase: acnA (WK25_22235).
5) (2S,3R)-3-Hydroxybutane-1,2,3-tricarboxylate <=> Succinate. (2S,3R)-3-Hydroxybutane-1,2,3-tricarboxylate <=> Pyruvate + Succinate (R00409, EC 4.1.3.30). Catalysed by isocitrate/methylisocitrate lyase: WK25_09870, WK25_24790; methylisocitrate lyase: prpB (WK25_29025).
6) Succinate <=> Fumarate. Quinone + Succinate <=> Hydroquinone + Fumarate (R02164, EC 1.3.5.1). Catalysed by succinate dehydrogenase flavoprotein subunit: WK25_17490, WK25_22275; succinate dehydrogenase iron-sulfur subunit: sdhB (WK25_16410), sdhB (WK25_17485), sdhB (WK25_22280); succinate dehydrogenase cytochrome b subunit: WK25_17500, WK25_22265; succinate dehydrogenase membrane anchor subunit: WK25_17495, WK25_22270.
7) Fumarate <=> (S)-Malate. (S)-Malate <=> Fumarate + H2O (R01082, EC 4.2.1.2). Catalysed by fumarate hydratase, class I: WK25_10675; fumarate hydratase, class II: WK25_05160.
8) (S)-Malate <=> Oxaloacetate. (S)-Malate + NAD+ <=> Oxaloacetate + NADH + H+ (R00342, EC 1.1.1.37). Catalysed by malate dehydrogenase: WK25_22255. Alternatively: (S)-Malate + Quinone <=> Oxaloacetate + Hydroquinone (R00361, EC 1.1.5.4). Catalysed by malate dehydrogenase (quinone): WK25_20000.

Trans-cinnamate degradation, trans-cinnamate => acetyl-CoA (module M00545, complete in this genome):
1) trans-Cinnamate <=> cis-3-(3-Carboxyethenyl)-3,5-cyclohexadiene-1,2-diol. trans-Cinnamate + Oxygen + NADH + H+ <=> cis-3-(3-Carboxyethenyl)-3,5-cyclohexadiene-1,2-diol + NAD+ (R06783, EC 1.14.12.19). Catalysed by 3-phenylpropionate/trans-cinnamate dioxygenase ferredoxin reductase component: WK25_25785; 3-phenylpropionate/trans-cinnamate dioxygenase ferredoxin component: WK25_25845.
2) cis-3-(3-Carboxyethenyl)-3,5-cyclohexadiene-1,2-diol <=> trans-2,3-Dihydroxycinnamate. Reaction R06785. No gene is listed for this step.
3) From the substrate of step 1: trans-Cinnamate => trans-3-Hydroxycinnamate. Reaction R06781. No gene is listed for this step.
4) trans-3-Hydroxycinnamate <=> trans-2,3-Dihydroxycinnamate. trans-3-Hydroxycinnamate + Oxygen + NADH + H+ <=> trans-2,3-Dihydroxycinnamate + H2O + NAD+ (R06787, EC 1.14.13.127). Catalysed by 3-(3-hydroxy-phenyl)propionate hydroxylase: WK25_03795, WK25_17345, WK25_27500.
5) trans-2,3-Dihydroxycinnamate <=> 2-Hydroxy-6-ketononatrienedioate. trans-2,3-Dihydroxycinnamate + Oxygen <=> 2-Hydroxy-6-ketononatrienedioate (R06788, EC 1.13.11.16). Catalysed by 2,3-dihydroxyphenylpropionate 1,2-dioxygenase: mhpB (WK25_27495).
6) 2-Hydroxy-6-ketononatrienedioate <=> 2-Hydroxy-2,4-pentadienoate. 2-Hydroxy-6-ketononatrienedioate + H2O <=> 2-Hydroxy-2,4-pentadienoate + Fumarate (R06789, EC 3.7.1.14). Catalysed by 2-hydroxy-6-oxonona-2,4-dienedioate hydrolase: WK25_27470.
7) 2-Hydroxy-2,4-pentadienoate <=> 4-Hydroxy-2-oxopentanoate. 2-Hydroxy-2,4-pentadienoate + H2O <=> 4-Hydroxy-2-oxopentanoate (R02601, EC 4.2.1.80). Catalysed by 2-keto-4-pentenoate hydratase: WK25_27490.
8) 4-Hydroxy-2-oxopentanoate <=> Acetaldehyde. Acetaldehyde + Pyruvate <=> 4-Hydroxy-2-oxopentanoate (R00750, EC 4.1.3.39). Catalysed by 4-hydroxy 2-oxovalerate aldolase: WK25_27480.
9) Acetaldehyde <=> Acetyl-CoA. Acetaldehyde + CoA + NAD+ <=> Acetyl-CoA + NADH + H+ (R00228, EC 1.2.1.10). Catalysed by acetaldehyde dehydrogenase: WK25_27485.

Homoprotocatechuate degradation, homoprotocatechuate => 2-oxohept-3-enedioate (module M00533, complete in this genome):
1) 3,4-Dihydroxyphenylacetate <=> 2-Hydroxy-5-carboxymethylmuconate semialdehyde. 3,4-Dihydroxyphenylacetate + Oxygen <=> 2-Hydroxy-5-carboxymethylmuconate semialdehyde (R03303, EC 1.13.11.15). Catalysed by 3,4-dihydroxyphenylacetate 2,3-dioxygenase: WK25_23655.
2) 2-Hydroxy-5-carboxymethylmuconate semialdehyde <=> 5-Carboxymethyl-2-hydroxymuconate. 2-Hydroxy-5-carboxymethylmuconate semialdehyde + NAD+ + H2O <=> 5-Carboxymethyl-2-hydroxymuconate + NADH + H+ (R04418, EC 1.2.1.60). Catalysed by 5-carboxymethyl-2-hydroxymuconic-semialdehyde dehydrogenase: WK25_23650.
3) 5-Carboxymethyl-2-hydroxymuconate <=> 5-Carboxy-2-oxohept-3-enedioate (R04379, EC 5.3.3.10). Catalysed by 5-carboxymethyl-2-hydroxymuconate isomerase: WK25_23660.
4) 5-Carboxy-2-oxohept-3-enedioate <=> 2-Hydroxyhepta-2,4-dienedioate. 5-Carboxy-2-oxohept-3-enedioate <=> 2-Hydroxyhepta-2,4-dienedioate + CO2 (R04380, EC 4.1.1.68). Catalysed by 5-oxopent-3-ene-1,2,5-tricarboxylate decarboxylase / 2-hydroxyhepta-2,4-diene-1,7-dioate isomerase: WK25_23640, WK25_23645.
5) 2-Hydroxyhepta-2,4-dienedioate <=> 2-Oxohept-3-enedioate. 2-Oxohept-3-enedioate <=> 2-Hydroxyhepta-2,4-dienedioate (R04134, EC 5.3.3.-). Catalysed by 5-oxopent-3-ene-1,2,5-tricarboxylate decarboxylase / 2-hydroxyhepta-2,4-diene-1,7-dioate isomerase: WK25_23640, WK25_23645.

Entner-Doudoroff pathway, glucose-6P => glyceraldehyde-3P + pyruvate (module M00008, complete in this genome):
1) beta-D-Glucose 6-phosphate <=> D-Glucono-1,5-lactone 6-phosphate. Reaction R02736 (WK25_04510, WK25_28630), as in step 1 of module M00004.
2) D-Glucono-1,5-lactone 6-phosphate <=> 6-Phospho-D-gluconate. Reaction R02035 (WK25_04505, WK25_10605, WK25_11350), as in step 2 of module M00004.
3) 6-Phospho-D-gluconate <=> 2-Dehydro-3-deoxy-6-phospho-D-gluconate. 6-Phospho-D-gluconate <=> 2-Dehydro-3-deoxy-6-phospho-D-gluconate + H2O (R02036, EC 4.2.1.12). Catalysed by phosphogluconate dehydratase: WK25_03165.
4) 2-Dehydro-3-deoxy-6-phospho-D-gluconate <=> D-Glyceraldehyde 3-phosphate + Pyruvate (R05605, EC 4.1.2.14). Catalysed by 2-dehydro-3-deoxyphosphogluconate aldolase / (4S)-4-hydroxy-2-oxoglutarate aldolase: WK25_03170.

Catechol ortho-cleavage, catechol => 3-oxoadipate (module M00568, complete in this genome):
1) Catechol <=> cis,cis-Muconate. Catechol + Oxygen <=> cis,cis-Muconate (R00817, EC 1.13.11.1). Catalysed by catechol 1,2-dioxygenase: WK25_16360, WK25_21470.
2) cis,cis-Muconate <=> (S)-5-Oxo-2,5-dihydrofuran-2-acetate (R06989, EC 5.5.1.1). Catalysed by muconate cycloisomerase: WK25_16370, WK25_21475.
3) (S)-5-Oxo-2,5-dihydrofuran-2-acetate <=> 2-Oxo-2,3-dihydrofuran-5-acetate (R06990, EC 5.3.3.4). Catalysed by muconolactone D-isomerase: WK25_16365, WK25_21465.
4) 2-Oxo-2,3-dihydrofuran-5-acetate <=> 3-Oxoadipate. 2-Oxo-2,3-dihydrofuran-5-acetate + H2O <=> 3-Oxoadipate (R02991, EC 3.1.1.24). Catalysed by 3-oxoadipate enol-lactonase: WK25_17620, WK25_19720.

Ectoine degradation, ectoine => aspartate (module M00919, complete in this genome):
1) Ectoine <=> N(alpha)-Acetyl-L-2,4-diaminobutyrate. Ectoine + H2O <=> N(alpha)-Acetyl-L-2,4-diaminobutyrate (R09800, EC 3.5.4.44). Catalysed by ectoine hydrolase: WK25_18050.
2) N(alpha)-Acetyl-L-2,4-diaminobutyrate <=> L-2,4-Diaminobutanoate. N(alpha)-Acetyl-L-2,4-diaminobutyrate + H2O <=> L-2,4-Diaminobutanoate + Acetate (R09801, EC 3.5.1.125). Catalysed by N2-acetyl-L-2,4-diaminobutanoate deacetylase: WK25_18055.
3) L-2,4-Diaminobutanoate <=> L-Aspartate 4-semialdehyde. L-Glutamate + L-Aspartate 4-semialdehyde <=> 2-Oxoglutarate + L-2,4-Diaminobutanoate (R06977, EC 2.6.1.76). Catalysed by L-2,4-diaminobutyrate transaminase: WK25_18070.
4) L-Aspartate 4-semialdehyde <=> L-Aspartate. L-Aspartate 4-semialdehyde + NAD+ + H2O <=> L-Aspartate + NADH + H+ (R09805, EC 1.2.1.-). Catalysed by aspartate-semialdehyde dehydrogenase: WK25_18065.

Anthranilate degradation, anthranilate => catechol (module M00637, complete in this genome):
1) Anthranilate <=> Catechol. Anthranilate + Oxygen + NADH + H+ <=> Catechol + Ammonia + CO2 + NAD+ (R00823, EC 1.14.12.1). Catalysed by anthranilate 1,2-dioxygenase large subunit: WK25_21490; anthranilate 1,2-dioxygenase small subunit: WK25_21495; anthranilate 1,2-dioxygenase ferredoxin component: WK25_21500; anthranilate 1,2-dioxygenase ferredoxin reductase component: WK25_21505. Alternatively: Anthranilate + Oxygen + NADPH + H+ <=> Catechol + Ammonia + CO2 + NADP+ (R00825, EC 1.14.12.1). Catalysed by anthranilate 1,2-dioxygenase large subunit: WK25_21490; anthranilate 1,2-dioxygenase small subunit: WK25_21495; anthranilate 1,2-dioxygenase ferredoxin component: WK25_21500; anthranilate 1,2-dioxygenase ferredoxin reductase component: WK25_21505.

Phosphate acetyltransferase-acetate kinase pathway, acetyl-CoA => acetate (module M00579, complete in this genome):
1) Acetyl-CoA <=> Acetyl phosphate. Acetyl-CoA + Orthophosphate <=> CoA + Acetyl phosphate (R00230, EC 2.3.1.8). Catalysed by phosphate acetyltransferase: WK25_24515.
2) Acetyl phosphate <=> Acetate. ATP + Acetate <=> ADP + Acetyl phosphate (R00315, EC 2.7.2.1). Catalysed by acetate kinase: WK25_24540.

Reductive pentose phosphate cycle (Calvin cycle) (module M00165, partly present):
1) CO2 + D-Ribulose 1,5-bisphosphate <=> 3-Phospho-D-glycerate. Reaction R00024. No gene is listed for this step.
2) 3-Phospho-D-glycerate <=> 3-Phospho-D-glyceroyl phosphate. ATP + 3-Phospho-D-glycerate <=> ADP + 3-Phospho-D-glyceroyl phosphate (R01512, EC 2.7.2.3). Catalysed by phosphoglycerate kinase: WK25_12745.
3) 3-Phospho-D-glyceroyl phosphate <=> D-Glyceraldehyde 3-phosphate. D-Glyceraldehyde 3-phosphate + Orthophosphate + NAD+ <=> 3-Phospho-D-glyceroyl phosphate + NADH + H+ (R01061, EC 1.2.1.12). Catalysed by glyceraldehyde 3-phosphate dehydrogenase (phosphorylating): gapA (WK25_03085).
4) D-Glyceraldehyde 3-phosphate <=> Glycerone phosphate (R01015, EC 5.3.1.1). Catalysed by triosephosphate isomerase (TIM): WK25_10980.
5) D-Glyceraldehyde 3-phosphate + Glycerone phosphate <=> D-Fructose 1,6-bisphosphate. D-Fructose 1,6-bisphosphate <=> Glycerone phosphate + D-Glyceraldehyde 3-phosphate (R01068, EC 4.1.2.13). Catalysed by fructose-bisphosphate aldolase, class II: WK25_12735.
6) D-Fructose 1,6-bisphosphate <=> D-Fructose 6-phosphate. D-Fructose 1,6-bisphosphate + H2O <=> D-Fructose 6-phosphate + Orthophosphate (R00762, EC 3.1.3.11). Catalysed by fructose-1,6-bisphosphatase I: WK25_04775.
7) D-Fructose 6-phosphate + D-Glyceraldehyde 3-phosphate <=> D-Erythrose 4-phosphate + D-Xylulose 5-phosphate. Reaction R01067 (WK25_03080, WK25_27220, WK25_27225), as in step 8 of module M00004.
8) D-Erythrose 4-phosphate + Glycerone phosphate <=> Sedoheptulose 1,7-bisphosphate. Sedoheptulose 1,7-bisphosphate <=> Glycerone phosphate + D-Erythrose 4-phosphate (R01829, EC 4.1.2.13). Catalysed by fructose-bisphosphate aldolase, class II: WK25_12735.
9) From the product of step 7: D-Erythrose 4-phosphate + D-Fructose 6-phosphate <=> Sedoheptulose 7-phosphate + D-Glyceraldehyde 3-phosphate. Reaction R08575 (WK25_11420), as in step 7 of module M00004.
10) From the product of step 8: Sedoheptulose 1,7-bisphosphate <=> Sedoheptulose 7-phosphate. Reaction R01845. No gene is listed for this step.
11) Sedoheptulose 7-phosphate + D-Glyceraldehyde 3-phosphate <=> D-Ribose 5-phosphate + D-Xylulose 5-phosphate. Reaction R01641 (WK25_03080, WK25_27220, WK25_27225), as in step 6 of module M00004.
12) D-Ribose 5-phosphate <=> D-Ribulose 5-phosphate. Reaction R01056 (WK25_07665), as in step 5 of module M00004.
13) From the product of step 11: D-Xylulose 5-phosphate <=> D-Ribulose 5-phosphate. Reaction R01529 (WK25_00110), as in step 4 of module M00004.
14) D-Ribulose 5-phosphate <=> D-Ribulose 1,5-bisphosphate. Reaction R01523. No gene is listed for this step.

Reductive citrate cycle (Arnon-Buchanan cycle) (module M00173, partly present):
1) Acetyl-CoA <=> Pyruvate. Reaction R01196 or R10866. No gene is listed for this step.
2) Pyruvate <=> Phosphoenolpyruvate. ATP + Pyruvate + H2O <=> AMP + Phosphoenolpyruvate + Orthophosphate (R00199, EC 2.7.9.2). Catalysed by pyruvate, water dikinase: WK25_09645.
3) Phosphoenolpyruvate <=> Oxaloacetate. Orthophosphate + Oxaloacetate <=> H2O + Phosphoenolpyruvate + CO2 (R00345, EC 4.1.1.31). Catalysed by phosphoenolpyruvate carboxylase: WK25_11745.
4) Oxaloacetate <=> (S)-Malate. Reaction R00342 (WK25_22255), as in step 8 of module M00982.
5) (S)-Malate <=> Fumarate. Reaction R01082 (WK25_10675, WK25_05160), as in step 7 of module M00982.
6) Fumarate <=> Succinate. Reaction R02164 (WK25_17490, WK25_22275, sdhB, WK25_17500, WK25_22265, WK25_17495, WK25_22270), as in step 6 of module M00982.
7) Succinate <=> Succinyl-CoA. ATP + Succinate + CoA <=> ADP + Orthophosphate + Succinyl-CoA (R00405, EC 6.2.1.5). Catalysed by succinyl-CoA synthetase alpha subunit: WK25_12820; succinyl-CoA synthetase beta subunit: sucC (WK25_12825).
8) Succinyl-CoA <=> 2-Oxoglutarate. Reaction R01197. No gene is listed for this step.
9) 2-Oxoglutarate <=> Isocitrate. Isocitrate + NADP+ <=> 2-Oxoglutarate + CO2 + NADPH + H+ (R00267, EC 1.1.1.42). Catalysed by isocitrate dehydrogenase: WK25_12240, WK25_12245.
10) Isocitrate <=> cis-Aconitate. Isocitrate <=> cis-Aconitate + H2O (R01900, EC 4.2.1.3). Catalysed by aconitate hydratase 2 / 2-methylisocitrate dehydratase: WK25_16940; aconitate hydratase A / 2-methylisocitrate dehydratase: acnA.
11) cis-Aconitate <=> Citrate. Citrate <=> cis-Aconitate + H2O (R01325, EC 4.2.1.3). Catalysed by aconitate hydratase 2 / 2-methylisocitrate dehydratase: WK25_16940; aconitate hydratase A / 2-methylisocitrate dehydratase: acnA.
12) Citrate <=> (3S)-Citryl-CoA. Reaction R01322. No gene is listed for this step.
13) (3S)-Citryl-CoA <=> Oxaloacetate + Acetyl-CoA. Reaction R00354. No gene is listed for this step.

Phenylacetate degradation, phenylaxetate => acetyl-CoA/succinyl-CoA (module M00878, partly present):
1) Phenylacetic acid <=> Phenylacetyl-CoA. ATP + Phenylacetic acid + CoA <=> AMP + Diphosphate + Phenylacetyl-CoA (R02539, EC 6.2.1.30). Catalysed by phenylacetate-CoA ligase: WK25_00095, WK25_25145.
2) Phenylacetyl-CoA <=> 2-(1,2-Epoxy-1,2-dihydrophenyl)acetyl-CoA. Phenylacetyl-CoA + Oxygen + NADPH + H+ <=> 2-(1,2-Epoxy-1,2-dihydrophenyl)acetyl-CoA + H2O + NADP+ (R09838, EC 1.14.13.149). Catalysed by ring-1,2-phenylacetyl-CoA epoxidase subunit PaaA: WK25_01090; ring-1,2-phenylacetyl-CoA epoxidase subunit PaaB: WK25_01095; ring-1,2-phenylacetyl-CoA epoxidase subunit PaaC: WK25_01100; ring-1,2-phenylacetyl-CoA epoxidase subunit PaaD: WK25_01105; ring-1,2-phenylacetyl-CoA epoxidase subunit PaaE: WK25_01110.
3) 2-(1,2-Epoxy-1,2-dihydrophenyl)acetyl-CoA <=> 2-Oxepin-2(3H)-ylideneacetyl-CoA (R09837, EC 5.3.3.18). Catalysed by 2-(1,2-epoxy-1,2-dihydrophenyl)acetyl-CoA isomerase: WK25_00085.
4) 2-Oxepin-2(3H)-ylideneacetyl-CoA <=> 3-Oxo-5,6-dehydrosuberyl-CoA semialdehyde. Reaction R09836. No gene is listed for this step.
5) 3-Oxo-5,6-dehydrosuberyl-CoA semialdehyde <=> 3-Oxo-5,6-dehydrosuberyl-CoA. Reaction R09820. No gene is listed for this step.
6) 3-Oxo-5,6-dehydrosuberyl-CoA <=> 5-Carboxy-2-pentenoyl-CoA. 3-Oxo-5,6-dehydrosuberyl-CoA + CoA <=> 5-Carboxy-2-pentenoyl-CoA + Acetyl-CoA (R09839, EC 2.3.1.223). Catalysed by 2-(1,2-epoxy-1,2-dihydrophenyl)acetyl-CoA isomerase: WK25_00085.
7) 5-Carboxy-2-pentenoyl-CoA <=> (3S)-3-Hydroxyadipyl-CoA. 5-Carboxy-2-pentenoyl-CoA + H2O <=> (3S)-3-Hydroxyadipyl-CoA (R06942, EC 4.2.1.17). Catalysed by enoyl-CoA hydratase: WK25_00070.
8) (3S)-3-Hydroxyadipyl-CoA <=> 3-Oxoadipyl-CoA. (3S)-3-Hydroxyadipyl-CoA + NAD+ <=> 3-Oxoadipyl-CoA + NADH + H+ (R06941, EC 1.1.1.157). Catalysed by 3-hydroxybutyryl-CoA dehydrogenase: WK25_17160, WK25_25150.
9) 3-Oxoadipyl-CoA <=> Succinyl-CoA. Succinyl-CoA + Acetyl-CoA <=> CoA + 3-Oxoadipyl-CoA (R00829, EC 2.3.1.16, 2.3.1.174). Catalysed by acetyl-CoA acyltransferase: WK25_09250, WK25_13175; 3-oxoadipyl-CoA thiolase: WK25_00080, WK25_28580.

Assimilatory sulfate reduction, sulfate => H2S (module M00176, partly present):
1) Sulfate <=> Adenylyl sulfate. ATP + Sulfate <=> Diphosphate + Adenylyl sulfate (R00529, EC 2.7.7.4). Catalysed by sulfate adenylyltransferase subunit 1: WK25_11995; sulfate adenylyltransferase subunit 2: WK25_12000.
2) Adenylyl sulfate <=> 3'-Phosphoadenylyl sulfate. Reaction R00509. No gene is listed for this step.
3) 3'-Phosphoadenylyl sulfate <=> Sulfite. Thioredoxin + 3'-Phosphoadenylyl sulfate <=> Thioredoxin disulfide + Sulfite + Adenosine 3',5'-bisphosphate (R02021, EC 1.8.4.8). Catalysed by phosphoadenosine phosphosulfate reductase: WK25_12005.
4) Sulfite <=> Hydrogen sulfide. Hydrogen sulfide + 3 NADP+ + 3 H2O <=> Sulfite + 3 NADPH + 3 H+ (R00858, EC 1.8.1.2). Catalysed by sulfite reductase (NADPH) flavoprotein alpha-component: WK25_25025; sulfite reductase (NADPH) hemoprotein beta-component: WK25_12015.

Dimethylsulfoniopropionate (DMSP) degradation, demethylation pathway, DMSP => methanethiol (module M00990, partly present):
1) S,S-Dimethyl-beta-propiothetin <=> 3-(Methylthio)propanoate. Reaction R10333. No gene is listed for this step.
2) 3-(Methylthio)propanoate <=> 3-(Methylthio)propanoyl-CoA. ATP + 3-(Methylthio)propanoate + CoA <=> AMP + Diphosphate + 3-(Methylthio)propanoyl-CoA (R10820, EC 6.2.1.44). Catalysed by 3-(methylthio)propionyl---CoA ligase: WK25_09265, WK25_23910.
3) 3-(Methylthio)propanoyl-CoA <=> 3-(Methylthio)acryloyl-CoA. 3-(Methylthio)propanoyl-CoA + Acceptor <=> 3-(Methylthio)acryloyl-CoA + Reduced acceptor (R11130, EC 1.3.99.41). Catalysed by 3-(methylsulfanyl)propanoyl-CoA dehydrogenase: WK25_13185, WK25_17175.
4) 3-(Methylthio)acryloyl-CoA <=> Methanethiol + Acetaldehyde. Reaction R10936. No gene is listed for this step.

Further reactions:
* Acetyl-CoA <=> Malonyl-CoA. ATP + Acetyl-CoA + HCO3- <=> ADP + Orthophosphate + Malonyl-CoA (R00742, EC 6.4.1.2). Catalysed by acetyl-CoA carboxylase, biotin carboxylase subunit: WK25_02915; acetyl-CoA carboxylase carboxyl transferase subunit alpha: WK25_10030; acetyl-CoA carboxylase carboxyl transferase subunit beta: WK25_22385; acetyl-CoA carboxylase biotin carboxyl carrier protein: WK25_02920.
* 3-Hydroxypropionyl-CoA <=> Propenoyl-CoA. 3-Hydroxypropionyl-CoA <=> Propenoyl-CoA + H2O (R03045, EC 4.2.1.17). Catalysed by enoyl-CoA hydratase: WK25_00070.
* Propenoyl-CoA <=> Propanoyl-CoA. Propanoyl-CoA + NADP+ <=> Propenoyl-CoA + NADPH + H+ (R00919, EC 1.3.1.-). Catalysed by acrylyl-CoA reductase (NADPH): WK25_28610.
* Crotonoyl-CoA <=> (S)-3-Hydroxybutanoyl-CoA. (S)-3-Hydroxybutanoyl-CoA <=> Crotonoyl-CoA + H2O (R03026, EC 4.2.1.17). Catalysed by enoyl-CoA hydratase: WK25_00070.
* (S)-3-Hydroxybutanoyl-CoA <=> Acetoacetyl-CoA. (S)-3-Hydroxybutanoyl-CoA + NAD+ <=> Acetoacetyl-CoA + NADH + H+ (R01975, EC 1.1.1.35). Catalysed by 3-hydroxyacyl-CoA dehydrogenase: WK25_09260, WK25_13180, WK25_13895.
* Acetoacetyl-CoA <=> Acetyl-CoA. 2 Acetyl-CoA <=> CoA + Acetoacetyl-CoA (R00238, EC 2.3.1.16, 2.3.1.9). Catalysed by acetyl-CoA C-acetyltransferase: WK25_08650, WK25_09250, WK25_13365, WK25_17165, WK25_17825; acetyl-CoA acyltransferase: WK25_09250, WK25_13175.
* 2-Hydroxymuconate <=> gamma-Oxalocrotonate (R03966, EC 5.3.2.6). Catalysed by 4-oxalocrotonate tautomerase: WK25_18230, WK25_21915, WK25_25710.
* 2-Hydroxy-5-methyl-cis,cis-muconate <=> 2-Oxo-5-methyl-cis-muconate (R05389, EC 5.3.2.6). Catalysed by 4-oxalocrotonate tautomerase: WK25_18230, WK25_21915, WK25_25710.
* Acetoacetyl-CoA <=> (R)-3-Hydroxybutanoyl-CoA. (R)-3-Hydroxybutanoyl-CoA + NADP+ <=> Acetoacetyl-CoA + NADPH + H+ (R01977, EC 1.1.1.36). Catalysed by acetoacetyl-CoA reductase: WK25_08645, WK25_13360, WK25_24525.
* Oxaloacetate + Acetyl-CoA <=> Citrate. Citrate + CoA <=> Acetyl-CoA + H2O + Oxaloacetate (R00351, EC 2.3.3.1, 2.3.3.5). Catalysed by citrate synthase: WK25_12290, gltA (WK25_22290); 2-methylcitrate synthase: WK25_29020.
* Isocitrate <=> Oxalosuccinate. Isocitrate + NADP+ <=> Oxalosuccinate + NADPH + H+ (R01899, EC 1.1.1.42). Catalysed by isocitrate dehydrogenase: WK25_12240, WK25_12245.
* Oxalosuccinate <=> 2-Oxoglutarate. Oxalosuccinate <=> 2-Oxoglutarate + CO2 (R00268, EC 1.1.1.42). Catalysed by isocitrate dehydrogenase: WK25_12240, WK25_12245.
* 2-Oxoglutarate <=> L-Glutamate. L-Glutamate + NADP+ + H2O <=> 2-Oxoglutarate + Ammonia + NADPH + H+ (R00248, EC 1.4.1.13, 1.4.1.3). Catalysed by glutamate dehydrogenase (NAD(P)+): WK25_03205; glutamate synthase (NADPH) large chain: WK25_00690; glutamate synthase (NADPH) small chain: gltD (WK25_00685).
* 5-Oxopentanoate <=> Glutarate. 5-Oxopentanoate + NAD+ + H2O <=> Glutarate + NADH + H+ (R02401, EC 1.2.1.20). Catalysed by succinate-semialdehyde dehydrogenase / glutarate-semialdehyde dehydrogenase: WK25_00415, gabD (WK25_19180), WK25_24345, gabD (WK25_28555).
* Glutarate <=> Glutaryl-CoA. Glutarate + Succinyl-CoA <=> Glutaryl-CoA + Succinate (R13035, EC 2.8.3.-). Catalysed by glutaryl-CoA transferase: WK25_06860.
* Glutaryl-CoA <=> Crotonoyl-CoA. Glutaryl-CoA + Electron-transferring flavoprotein <=> Crotonoyl-CoA + Reduced electron-transferring flavoprotein + CO2 (R02488, EC 1.3.8.6). Catalysed by glutaryl-CoA dehydrogenase: WK25_03780.
* L-Lysine <=> D-Lysine (R00460, EC 5.1.1.10). Catalysed by amino-acid racemase: WK25_10385.
* D-Lysine <=> 6-Amino-2-oxohexanoate (R13034). Catalysed by D-lysine oxidase: WK25_03955, WK25_27365.
* Delta1-Piperideine-2-carboxylate <=> L-Pipecolate. L-Pipecolate + NADP+ <=> Delta1-Piperideine-2-carboxylate + NADPH + H+ (R02203, EC 1.5.1.1, 1.5.1.21). Catalysed by delta1-piperideine-2-carboxylate reductase: WK25_23220; 1-piperideine-2-carboxylate/1-pyrroline-2-carboxylate reductase [NAD(P)H]: WK25_24125.
* L-2-Aminoadipate 6-semialdehyde <=> L-2-Aminoadipate (R13037). Catalysed by L-aminoadipate-semialdehyde dehydrogenase: WK25_28170.
* (R)-2-Hydroxyglutarate <=> 2-Oxoglutarate (R13036, EC 1.1.-.-). Catalysed by (R)-2-hydroxyglutarate dehydrogenase: WK25_18340.
* Glycine <=> L-Serine. 5,10-Methylenetetrahydrofolate + Glycine + H2O <=> Tetrahydrofolate + L-Serine (R00945, EC 2.1.2.1). Catalysed by glycine hydroxymethyltransferase: glyA (WK25_03730), WK25_15875, glyA (WK25_20310), glyA (WK25_27625).
* Hydroxypyruvate <=> D-Glycerate. D-Glycerate + NAD+ <=> Hydroxypyruvate + NADH + H+ (R01388, EC 1.1.1.81). Catalysed by glyoxylate/hydroxypyruvate/2-ketogluconate reductase: WK25_05235, WK25_08435; glyoxylate/hydroxypyruvate reductase: WK25_14325, WK25_19195.
* D-Glycerate <=> 2-Phospho-D-glycerate. D-Glycerate + ATP <=> 2-Phospho-D-glycerate + ADP (R08572, EC 2.7.1.165). Catalysed by glycerate 2-kinase: WK25_09365.
